Cationic antimicrobial peptide (CAMP) resistance - Limosilactobacillus fermentum IFO 3956
KEGG pathway lfe01503
Organism: Limosilactobacillus fermentum IFO 3956 (Prokaryotes > Bacteria > Bacilli > Limosilactobacillus)
Projected from a reference pathway through KEGG orthologs, so not all of it need apply to this organism.
Class: Human Diseases > Drug resistance: antimicrobial

[Interactions and regulation (reference wiring, genes placed by orthology)]
LAF_0060 [dltD] binds LAF_0062 [dltB].
LAF_0061 [dltC] binds D-Alanine.

[Genes]
LAF_0830: N-acetylmuramoyl-L-alanine amidase [K01448; EC 3.5.1.28]
LAF_0020: serine protease [K04771; EC 3.4.21.107]
LAF_0063: D-alanine-activating enzyme [K03367; EC 6.1.1.13]
LAF_0062: D-alanyl transfer protein [K03739]
LAF_0061: D-alanyl carrier protein [K14188; EC 6.1.1.13]
LAF_0060: D-alanyl transfer protein [K03740]
LAF_1560: conserved hypothetical protein [K14205; EC 2.3.2.3]
